# Cardiolipin Biosynthesis CL(18:1(11Z)/18:1(11Z)/18:1(9Z)/18:1(9Z)) (SMP0028550, PW029427)

Organism: Homo sapiens
Category: Metabolic

## Description
Cardiolipin (CL) is an important component of the inner mitochondrial membrane where it constitutes about 20% of the total lipid composition. It is essential for the optimal function of numerous enzymes that are involved in mitochondrial energy metabolism. (Wikipedia) Cardiolipin biosynthesis occurs mainly in the mitochondria, but there also exists an alternative synthesis route for CDP-diacylglycerol that takes place in the endoplasmic reticulum. This second route may supplement this pathway. All membrane-localized enzymes are coloured dark green in the image. First, dihydroxyacetone phosphate (or glycerone phosphate) from glycolysis is used by the cytosolic enzyme glycerol-3-phosphate dehydrogenase [NAD(+)] to synthesize sn-glycerol 3-phosphate. Second, the mitochondrial outer membrane enzyme glycerol-3-phosphate acyltransferase esterifies an acyl-group to the sn-1 position of sn-glycerol 3-phosphate to form 1-acyl-sn-glycerol 3-phosphate (lysophosphatidic acid or LPA). Third, the enzyme 1-acyl-sn-glycerol-3-phosphate acyltransferase converts LPA into phosphatidic acid (PA or 1,2-diacyl-sn-glycerol 3-phosphate) by esterifying an acyl-group to the sn-2 position of the glycerol backbone. PA is then transferred to the inner mitochondrial membrane to continue cardiolipin synthesis. Fourth, magnesium-dependent phosphatidate cytidylyltransferase catalyzes the conversion of PA into CDP-diacylglycerol. Fifth, CDP-diacylglycerol--glycerol-3-phosphate 3-phosphatidyltransferase synthesizes phosphatidylglycerophosphate (PGP). Sixth, phosphatidylglycerophosphatase and protein-tyrosine phosphatase dephosphorylates PGP to form phosphatidylglycerol (PG). Last, cardiolipin synthase catalyzes the synthesis of cardiolipin by transferring a phosphatidyl group from a second CDP-diacylglycerol to PG. It requires a divalent metal cation cofactor.

## Reactions and transport
1. NADH + Dihydroxyacetone phosphate + Hydrogen Ion => NAD + Glycerol 3-phosphate; catalysed by Glycerol-3-phosphate dehydrogenase [NAD(+)], cytoplasmic (GPD1)
2. Glycerol 3-phosphate + cis-Vaccenoyl-CoA => Coenzyme A + LPA(18:1(11Z)/0:0); catalysed by Glycerol-3-phosphate acyltransferase 1, mitochondrial (GPAM)
3. LPA(18:1(11Z)/0:0) + cis-Vaccenoyl-CoA => Coenzyme A + PA(18:1(11Z)/18:1(11Z)); catalysed by 1-acyl-sn-glycerol-3-phosphate acyltransferase epsilon (AGPAT5)
4. Cytidine triphosphate + PA(18:1(11Z)/18:1(11Z)) => Pyrophosphate + CDP-DG(18:1(11Z)/18:1(11Z)); catalysed by Phosphatidate cytidylyltransferase 2 (CDS2); EC 2.7.7.41
5. CDP-DG(18:1(11Z)/18:1(11Z)) + Glycerol 3-phosphate => Cytidine monophosphate + PGP(18:1(11Z)/18:1(11Z)); catalysed by CDP-diacylglycerol--glycerol-3-phosphate 3-phosphatidyltransferase, mitochondrial (PGS1); EC 2.7.8.5
6. Water + PGP(18:1(11Z)/18:1(11Z)) => Phosphate + PG(18:1(11Z)/18:1(11Z)); catalysed by Phosphatidylglycerophosphatase and protein-tyrosine phosphatase 1 (PTPMT1)
7. CDP-DG(18:1(9Z)/18:1(9Z)) + PG(18:1(11Z)/18:1(11Z)) => Cytidine monophosphate + CL(18:1(11Z)/18:1(11Z)/18:1(9Z)/18:1(9Z)); catalysed by Cardiolipin synthase (CRLS1)

## Linked pathways
Glycolysis via Dihydroxyacetone phosphate

## Proteins
Phosphatidate cytidylyltransferase 2 (CDS2, O95674); Cardiolipin synthase (CRLS1, Q9UJA2); CDP-diacylglycerol--glycerol-3-phosphate 3-phosphatidyltransferase, mitochondrial (PGS1, Q32NB8); Glycerol-3-phosphate acyltransferase 1, mitochondrial (GPAM, Q9HCL2); Glycerol-3-phosphate dehydrogenase [NAD(+)], cytoplasmic (GPD1, P21695); Phosphatidylglycerophosphatase and protein-tyrosine phosphatase 1 (PTPMT1, Q8WUK0); 1-acyl-sn-glycerol-3-phosphate acyltransferase epsilon (AGPAT5, Q9NUQ2)

## Metabolites
CDP-DG(18:1(11Z)/18:1(11Z)); CDP-DG(18:1(9Z)/18:1(9Z)); CL(18:1(11Z)/18:1(11Z)/18:1(9Z)/18:1(9Z)); Coenzyme A; Cytidine monophosphate; Cytidine triphosphate; Dihydroxyacetone phosphate; Glycerol 3-phosphate; Hydrogen Ion; LPA(18:1(11Z)/0:0); NAD; NADH; PA(18:1(11Z)/18:1(11Z)); PG(18:1(11Z)/18:1(11Z)); PGP(18:1(11Z)/18:1(11Z)); Phosphate; Pyrophosphate; Water; cis-Vaccenoyl-CoA

## References
PMID 16678169, PMID 21173190, PMID 22409430, PMID 18238778, PMID 16460752, PMID 24549054, PMID 7772607, PMID 14702039, PMID 17974005